A KEGG organism pathway
Organism: Rhodococcus sp. RCBS9 (Prokaryotes > Bacteria > Actinomycetota > Rhodococcus)
Projected from a reference pathway through KEGG orthologs, so not all of it need apply to this organism.
Only part of this genome's gene assignments is listed here.

Reactions
* (2S,4S)-4-Hydroxy-2,3,4,5-tetrahydrodipicolinate => 2,3,4,5-Tetrahydrodipicolinate. 2,3,4,5-Tetrahydrodipicolinate + NAD+ + H2O <=> (2S,4S)-4-Hydroxy-2,3,4,5-tetrahydrodipicolinate + NADH + H+ (R04198, EC 1.17.1.8). Catalysed by 4-hydroxy-tetrahydrodipicolinate reductase: dapB (P0M12_25335).
* (2S,4S)-4-Hydroxy-2,3,4,5-tetrahydrodipicolinate => 2,3,4,5-Tetrahydrodipicolinate. 2,3,4,5-Tetrahydrodipicolinate + NADP+ + H2O <=> (2S,4S)-4-Hydroxy-2,3,4,5-tetrahydrodipicolinate + NADPH + H+ (R04199, EC 1.17.1.8). Catalysed by 4-hydroxy-tetrahydrodipicolinate reductase: dapB.
* LL-2,6-Diaminoheptanedioate <=> meso-2,6-Diaminoheptanedioate (R02735, EC 5.1.1.7). Catalysed by diaminopimelate epimerase: dapF (P0M12_25710).
* 2,3,4,5-Tetrahydrodipicolinate => N-Succinyl-2-L-amino-6-oxoheptanedioate. Succinyl-CoA + 2,3,4,5-Tetrahydrodipicolinate + H2O <=> CoA + N-Succinyl-2-L-amino-6-oxoheptanedioate (R04365, EC 2.3.1.117). Catalysed by 2,3,4,5-tetrahydropyridine-2,6-dicarboxylate N-succinyltransferase: dapD (P0M12_02925).
* meso-2,6-Diaminoheptanedioate => UDP-N-acetylmuramoyl-L-alanyl-gamma-D-glutamyl-meso-2,6-diaminopimelate. ATP + UDP-N-acetylmuramoyl-L-alanyl-D-glutamate + meso-2,6-Diaminoheptanedioate <=> ADP + Orthophosphate + UDP-N-acetylmuramoyl-L-alanyl-gamma-D-glutamyl-meso-2,6-diaminopimelate (R02788, EC 6.3.2.13). Catalysed by UDP-N-acetylmuramoyl-L-alanyl-D-glutamate--2,6-diaminopimelate ligase: P0M12_29280.
* UDP-N-acetylmuramoyl-L-alanyl-gamma-D-glutamyl-meso-2,6-diaminopimelate => UDP-N-acetylmuramoyl-L-alanyl-D-glutamyl-6-carboxy-L-lysyl-D-alanyl-D-alanine. ATP + UDP-N-acetylmuramoyl-L-alanyl-gamma-D-glutamyl-meso-2,6-diaminopimelate + D-Alanyl-D-alanine <=> ADP + Orthophosphate + UDP-N-acetylmuramoyl-L-alanyl-D-glutamyl-6-carboxy-L-lysyl-D-alanyl-D-alanine (R04617, EC 6.3.2.10). Catalysed by UDP-N-acetylmuramoyl-tripeptide--D-alanyl-D-alanine ligase: P0M12_29275.

The pathway described above: Lysine biosynthesis - Rhodococcus sp. RCBS9
KEGG pathway rhrc00300
Class: Metabolism > Amino acid metabolism

Modules complete in this genome
* Lysine biosynthesis, succinyl-DAP pathway, aspartate => lysine (M00016)
